AGORA2 Mitsuokella jalaludinii DSM 13811: Alanine and aspartate metabolism
Organism: Mitsuokella jalaludinii DSM 13811
8 reactions and 11 genes.
Reactions are grouped by the subsystem they have in other AGORA2 strains.

- L-alanine <=> D-alanine in the cytoplasm. Alanine Racemase (EC 5.1.1.1), encoded by g.241944.CDS.1101 or g.241944.CDS.290. Rhea 20252; KEGG R00401; MetaNetX MNXR95693.
- 2 D-alanine + ATP => ADP + D-Alanyl-D-alanine + H+ + phosphate in the cytoplasm. D-alanine--D-alanine ligase (EC 6.3.2.4), no gene assigned. MetaNetX MNXR614.
- N-acetyl-L-aspartate(2-) + H2O => Acetate + L-aspartate in the cytoplasm. N-Acetyl-L-Aspartate Amidohydrolase (EC 3.5.1.15), encoded by g.241944.CDS.302. MetaNetX MNXR101806.
- L-aspartate + ATP + L-citrulline => AMP + N(omega)-(L-Arginino)succinate + H+ + Diphosphate in the cytoplasm. Argininosuccinate Synthase (EC 6.3.4.5), encoded by g.241944.CDS.1281. Rhea 10935; KEGG R01954; MetaNetX MNXR95949.
- N(omega)-(L-Arginino)succinate <=> L-arginine + Fumarate in the cytoplasm. Argininosuccinate Lyase (EC 4.3.2.1), encoded by g.241944.CDS.1351. Rhea 24023; KEGG R01086; MetaNetX MNXR95948.
- L-aspartate => Fumarate + Ammonium in the cytoplasm. L-aspartase (EC 4.3.1.1), encoded by g.241944.CDS.2029. Rhea 16604; KEGG R00490; MetaNetX MNXR96099.
- 2-Oxoglutarate + L-aspartate <=> L-glutamate + Oxaloacetate in the cytoplasm. Aspartate Transaminase (EC 2.6.1.1), encoded by g.241944.CDS.883 or g.241944.CDS.1235 or g.241944.CDS.461. Rhea 21827; KEGG R00355; MetaNetX MNXR96079.
- L-asparagine + H2O => L-aspartate + Ammonium in the cytoplasm. L-Asparagine Amidohydrolase / Cyanoamino Acid Metabolism / Nitrogen Metabolism Ec:3.5.1.1 Ec:3.5.1.38, encoded by g.241944.CDS.1936 or g.241944.CDS.804. MetaNetX MNXR81754.

Genes: g.241944.CDS.1101, g.241944.CDS.290, g.241944.CDS.1351, g.241944.CDS.1281, g.241944.CDS.2029, g.241944.CDS.883, g.241944.CDS.1235, g.241944.CDS.461, g.241944.CDS.302, g.241944.CDS.1936, g.241944.CDS.804